bin24.mdl (vicru93/Community-scale-metabolic-modelling-in-AD): Arginine and proline metabolism
Organism: an organism or community that the file does not name
15 reactions and 23 genes.
The model file names no subsystems; reactions are grouped by the subsystem or pathway that their identifiers have in BiGG, VMH, KEGG or MetaCyc, so a group may be only a fragment of its pathway.

reaction | equation | compartment | EC | gene rule | PMID
rxn00405_c0: L-arginine carboxy-lyase (agmatine-forming) | L-Arginine + H+ => CO2 + Agmatine | cytosol | 4.1.1.19 | Veillonellaceae_bacterium.CDS.1859_mRNA and Veillonellaceae_bacterium.CDS.1859 | -
rxn05129_c0: rxn05129 | Phosphocreatine => Phosphate + Creatinine | cytosol | - | - | -
rxn02090_c0: Creatinine iminohydrolase | H2O + H+ + Creatinine <=> NH3 + N-Methylhydantoin | cytosol | 3.5.4.1, 3.5.4.21 | Veillonellaceae_bacterium.CDS.1506 and Veillonellaceae_bacterium.CDS.1506_mRNA | -
rxn00179_c0: ATP:L-glutamate 5-phosphotransferase | ATP + L-Glutamate => ADP + L-Glutamyl 5-phosphate | cytosol | 2.7.2.11 | Veillonellaceae_bacterium.CDS.1277 | -
rxn02373_c0: L-glutamate-5-semialdehyde:NADP+ 5-oxidoreductase (phosphorylating) | NADPH + H+ + L-Glutamyl 5-phosphate => NADP + Phosphate + L-Glutamate5-semialdehyde | cytosol | 1.2.1.41 | Veillonellaceae_bacterium.CDS.1276_mRNA and Veillonellaceae_bacterium.CDS.1276 | -
rxn00183_c0: L-Glutamate 5-semialdehyde:NAD+ oxidoreductase | H2O + NAD + L-Glutamate5-semialdehyde => NADH + L-Glutamate + 2 H+ | cytosol | 1.2.1.88, 1.5.1.12 | (Veillonellaceae_bacterium.CDS.309 and Veillonellaceae_bacterium.CDS.309_mRNA) or Veillonellaceae_bacterium.CDS.309 | -
rxn00192_c0: Acetyl-CoA:L-glutamate N-acetyltransferase | Acetyl-CoA + L-Glutamate => CoA + H+ + N-Acetyl-L-glutamate | cytosol | 2.3.1.1 | Veillonellaceae_bacterium.CDS.658 and Veillonellaceae_bacterium.CDS.1458_mRNA and Veillonellaceae_bacterium.CDS.1458 and Veillonellaceae_bacterium.CDS.658_mRNA | -
rxn01637_c0: N2-Acetyl-L-ornithine:2-oxoglutarate aminotransferase | 2-Oxoglutarate + N-Acetylornithine <=> L-Glutamate + 2-Acetamido-5-oxopentanoate | cytosol | 2.6.1.11 | (Veillonellaceae_bacterium.CDS.1785_mRNA and Veillonellaceae_bacterium.CDS.1785) or (Veillonellaceae_bacterium.CDS.346 and Veillonellaceae_bacterium.CDS.346_mRNA) | -
rxn00467_c0: L-Ornithine:2-oxo-acid aminotransferase | L-Glutamate + L-Glutamate5-semialdehyde => 2-Oxoglutarate + Ornithine | cytosol | 2.6.1.13 | - | -
rxn00471_c0: L-ornithine ammonia-lyase (cyclizing; L-proline-forming) | Ornithine => NH3 + L-Proline | cytosol | 4.3.1.12 | Veillonellaceae_bacterium.CDS.403 and Veillonellaceae_bacterium.CDS.403_mRNA | -
rxn00931_c0: L-Proline:NADP+ 5-oxidoreductase | NADP + L-Proline <=> NADPH + 2 H+ + 1-Pyrroline-5-carboxylate | cytosol | 1.5.1.2 | Veillonellaceae_bacterium.CDS.306_mRNA and Veillonellaceae_bacterium.CDS.306 | -
rxn00929_c0: L-Proline:NAD+ 5-oxidoreductase | NAD + L-Proline <=> NADH + 2 H+ + 1-Pyrroline-5-carboxylate | cytosol | 1.5.1.2 | Veillonellaceae_bacterium.CDS.306_mRNA and Veillonellaceae_bacterium.CDS.306 | -
rxn01019_c0: Carbamoyl-phosphate:L-ornithine carbamoyltransferase | Ornithine + Carbamoylphosphate => Phosphate + H+ + Citrulline | cytosol | 2.1.3.3 | Veillonellaceae_bacterium.CDS.345_mRNA and Veillonellaceae_bacterium.CDS.345 | -
rxn00470_c0: L-ornithine carboxy-lyase (putrescine-forming) | Ornithine + H+ => CO2 + Putrescine | cytosol | 4.1.1.17 | - | -
rxn02374_c0: L-glutamate 5-semialdehyde dehydratase (spontaneous) | L-Glutamate5-semialdehyde => H2O + H+ + 1-Pyrroline-5-carboxylate | cytosol | - | - | -

Genes: Veillonellaceae_bacterium.CDS.1277, Veillonellaceae_bacterium.CDS.658, Veillonellaceae_bacterium.CDS.1458_mRNA, Veillonellaceae_bacterium.CDS.1458, Veillonellaceae_bacterium.CDS.658_mRNA, Veillonellaceae_bacterium.CDS.1506, Veillonellaceae_bacterium.CDS.1506_mRNA, Veillonellaceae_bacterium.CDS.403, Veillonellaceae_bacterium.CDS.403_mRNA, Veillonellaceae_bacterium.CDS.1785_mRNA, Veillonellaceae_bacterium.CDS.1785, Veillonellaceae_bacterium.CDS.346, Veillonellaceae_bacterium.CDS.346_mRNA, Veillonellaceae_bacterium.CDS.1859_mRNA, Veillonellaceae_bacterium.CDS.1859, Veillonellaceae_bacterium.CDS.306_mRNA, Veillonellaceae_bacterium.CDS.306, Veillonellaceae_bacterium.CDS.1276_mRNA, Veillonellaceae_bacterium.CDS.1276, Veillonellaceae_bacterium.CDS.309, Veillonellaceae_bacterium.CDS.309_mRNA, Veillonellaceae_bacterium.CDS.345_mRNA, Veillonellaceae_bacterium.CDS.345